Cardiolipin Biosynthesis CL(10:0/i-12:0/17:0/i-20:0) (SMP0602551)

Organism: Rattus norvegicus
Category: Metabolite Pathway / Metabolic
Propagated by homology from SMP0180250

Summary
Cardiolipin (CL) is an important component of the inner mitochondrial membrane where it constitutes about 20% of the total lipid composition. It is essential for the optimal function of numerous enzymes that are involved in mitochondrial energy metabolism (Wikipedia). Cardiolipin biosynthesis occurs mainly in the mitochondria, but there also exists an alternative synthesis route for CDP-diacylglycerol that takes place in the endoplasmic reticulum. This second route may supplement this pathway. All membrane-localized enzymes are coloured dark green in the image. First, dihydroxyacetone phosphate (or glycerone phosphate) from glycolysis is used by the cytosolic enzyme glycerol-3-phosphate dehydrogenase [NAD(+)] to synthesize sn-glycerol 3-phosphate. Second, the mitochondrial outer membrane enzyme glycerol-3-phosphate acyltransferase esterifies an acyl-group to the sn-1 position of sn-glycerol 3-phosphate to form 1-acyl-sn-glycerol 3-phosphate (lysophosphatidic acid or LPA). Third, the enzyme 1-acyl-sn-glycerol-3-phosphate acyltransferase converts LPA into phosphatidic acid (PA or 1,2-diacyl-sn-glycerol 3-phosphate) by esterifying an acyl-group to the sn-2 position of the glycerol backbone. PA is then transferred to the inner mitochondrial membrane to continue cardiolipin synthesis. Fourth, magnesium-dependent phosphatidate cytidylyltransferase catalyzes the conversion of PA into CDP-diacylglycerol. Fifth, CDP-diacylglycerol--glycerol-3-phosphate 3-phosphatidyltransferase synthesizes phosphatidylglycerophosphate (PGP). Sixth, phosphatidylglycerophosphatase and protein-tyrosine phosphatase dephosphorylates PGP to form phosphatidylglycerol (PG). Last, cardiolipin synthase catalyzes the synthesis of cardiolipin by transferring a phosphatidyl group from a second CDP-diacylglycerol to PG. It requires a divalent metal cation cofactor.

References
PMID 15057822, PMID 22673903, PMID 15489334, PMID 15632090